A KEGG organism pathway
Organism: Acinetobacter sp. C26M
Derived from the reference map by orthology, which does not show that the pathway is active here.
Only part of this genome's gene assignments is listed here.

[Reactions]
* Toluate => cis-1,2-Dihydroxy-4-methylcyclohexa-3,5-diene-1-carboxylate. Toluate + Oxygen + NADH + H+ <=> cis-1,2-Dihydroxy-4-methylcyclohexa-3,5-diene-1-carboxylate + NAD+ (R05290, EC 1.14.12.-). Catalysed by benzoate/toluate 1,2-dioxygenase subunit beta: benB (NDN11_04070).
* o-Toluate => 1,2-Dihydroxy-6-methylcyclohexa-3,5-dienecarboxylate. o-Toluate + Oxygen + NADH + H+ <=> 1,2-Dihydroxy-6-methylcyclohexa-3,5-dienecarboxylate + NAD+ (R05428, EC 1.14.12.-). Catalysed by benzoate/toluate 1,2-dioxygenase subunit beta: benB.
* m-Methylbenzoate => 1,6-Dihydroxy-5-methylcyclohexa-2,4-dienecarboxylate. m-Methylbenzoate + NADH + Oxygen + H+ <=> 1,6-Dihydroxy-5-methylcyclohexa-2,4-dienecarboxylate + NAD+ (R05665, EC 1.14.12.-). Catalysed by benzoate/toluate 1,2-dioxygenase subunit beta: benB.
* Toluate => cis-1,2-Dihydroxy-4-methylcyclohexa-3,5-diene-1-carboxylate. Toluate + Oxygen + NADPH + H+ <=> cis-1,2-Dihydroxy-4-methylcyclohexa-3,5-diene-1-carboxylate + NADP+ (R05291, EC 1.14.12.-). Catalysed by benzoate/toluate 1,2-dioxygenase subunit beta: benB.

Name of this pathway: Xylene degradation - Acinetobacter sp. C26M
KEGG pathway accz00622
Class: Metabolism > Xenobiotics biodegradation and metabolism
